One subsystem of 119857.297 (emmamglass/PATHGENN), a genome-scale metabolic model of Francisella tularensis subsp. holarctica: 14 reactions and 15 genes.
The model file names no subsystems; reactions are grouped by the subsystem or pathway that their identifiers have in BiGG, VMH, KEGG or MetaCyc, so a group may be only a fragment of its pathway.
Gene identifiers with a prefix, such as scou:SCORR_v1c07590, appear to be sequence matches in KEGG and can belong to other species.

1. Phosphoglucomutase, EC 5.4.2.2, 5.4.2.7
   Ribose 1-phosphate <=> alpha-D-Ribose 5-phosphate  (cytosol)
   Genes: scou:SCORR_v1c07590 or ftl:FTL_1664 or ftl:FTL_0484

2. Transketolase, EC 2.2.1.1
   D-Xylulose5-phosphate + alpha-D-Ribose 5-phosphate <=> Glyceraldehyde3-phosphate + Sedoheptulose7-phosphate  (cytosol)
   Genes: fth:FTH_1120

3. 2-Deoxy-D-Ribose-5-Phosphate Acetaldehyde-Lyase (D-Glyceraldehyde-3-Phosphate-Forming), EC 4.1.2.4
   deoxyribose-5-phosphate <=> Acetaldehyde + Glyceraldehyde3-phosphate  (cytosol)
   Genes: ftl:FTL_1663

4. D-Fructose 6-phosphate:D-glyceraldehyde-3-phosphate glycolaldehyde transferase, EC 2.2.1.1
   D-Xylulose5-phosphate + D-Erythrose4-phosphate <=> Glyceraldehyde3-phosphate + 6-O-phosphonato-beta-D-fructofuranose  (cytosol)
   Genes: fth:FTH_1120

5. Transaldolase, EC 2.2.1.2
   Glyceraldehyde3-phosphate + Sedoheptulose7-phosphate <=> D-fructose-6-phosphate + D-Erythrose4-phosphate  (cytosol)
   Genes: ftl:FTL_1109

6. D-Glucono-1,5-lactone lactonohydrolase, EC 3.1.1.17
   Gluconolactone + H2O <=> GLCN + H+  (cytosol)
   Genes: gmr:GmarT_39380

7. Ribokinase, EC 2.7.1.15
   D-Ribose + ATP <=> ribose-5-phosphate + ADP + H+  (cytosol)
   Genes: sera:Ser39006_000710 or hmc:HYPMC_2629

8. 5-phosphoribose pyrophosphorylase, EC 2.7.6.1
   ATP + ribose-5-phosphate <=> AMP + H+ + PRPP  (cytosol)
   Genes: ftl:FTL_0949

9. 5-phosphoribose isomerase, EC 5.3.1.6
   ribose-5-phosphate <=> D-Ribulose5-phosphate  (cytosol)
   Genes: ftu:FTT_1208

10. Phosphogluconate Dehydrogenase (Decarboxylating), EC 1.1.1.351, 1.1.1.44
   6-Phospho-D-gluconate + NADP <=> NADPH + CO2 + D-Ribulose5-phosphate  (cytosol)
   Genes: snu:SPNA45_01674

11. Erythrose-4-Phosphate Epimerase, EC 5.1.3.1
   D-Ribulose5-phosphate <=> D-Xylulose5-phosphate  (cytosol)
   Genes: fth:FTH_1395

12. 2-Deoxy-D-ribose 1-phosphate 1,5-phosphomutase, EC 5.4.2.7
   deoxyribose-1-phosphate <=> deoxyribose-5-phosphate  (cytosol)
   Genes: ftl:FTL_1664

13. Deoxyribokinase, EC 2.7.1.15
   deoxyribose-5-phosphate + ADP + H+ <=> Thyminose + ATP  (cytosol)
   Genes: sera:Ser39006_000710 or hmc:HYPMC_2629

14. ATP:(R)-glycerate 2-phosphotransferase, EC 2.7.1.-, 2.7.1.165, 2.7.1.31
   ATP + Glycerate <=> ADP + H+ + 2-Phospho-D-glycerate  (cytosol)
   Genes: ftn:FTN_0674 or ftc:DA46_1293

Subsystem: Pentose phosphate pathway